2702.461 (emmamglass/bacterialvaginosis_interactions): Glycolysis / Gluconeogenesis
Organism: Gardnerella vaginalis
15 reactions and 20 genes.
The model file names no subsystems; reactions are grouped by the subsystem or pathway that their identifiers have in BiGG, VMH, KEGG or MetaCyc, so a group may be only a fragment of its pathway.
The model names genes by KEGG entries, such as gva:HMPREF0424_0343. These are probably homologs, not this organism's own genes.

- 6-O-phosphonato-alpha-D-glucopyranose <=> 6-O-phosphonato-beta-D-fructofuranose in the cytosol. RXN-6182 (EC 5.3.1.9), encoded by gva:HMPREF0424_0343 or sniv:SFSGTM_15350.
- 3-Phosphoglycerate <=> 2-Phospho-D-glycerate in the cytosol. 2-Phospho-D-glycerate 2,3-phosphomutase (EC 5.4.2.1, 5.4.2.11, 5.4.2.12), encoded by bcho:BcFMB_06125 or mib:UY43_C0001G0586 or gvg:HMPREF0421_20538 or bths:CNY62_11350.
- 2-Phospho-D-glycerate <=> H2O + Phosphoenolpyruvate in the cytosol. 14-3-2-protein (EC 4.2.1.11), encoded by gva:HMPREF0424_0662.
- ADP + Phosphoenolpyruvate + H+ <=> ATP + Pyruvate in the cytosol. ATP:pyruvate 2-O-phosphotransferase (EC 2.7.1.40), encoded by gva:HMPREF0424_0607.
- Pyruvate + TPP + H+ => CO2 + 2-Hydroxyethyl-ThPP in the cytosol. pyruvate dehydrogenase E1 component alpha subunit (EC 1.2.4.1, 2.2.1.6, 4.1.1.1), encoded by gva:HMPREF0424_1043.
- L-Lactate + NAD <=> NADH + Pyruvate + H+ in the cytosol. (S)-Lactate:NAD+ oxidoreductase (EC 1.1.1.27), encoded by gva:HMPREF0424_0663.
- 1,6-di-O-phosphonato-beta-D-fructofuranose <=> Glycerone-phosphate + Glyceraldehyde3-phosphate in the cytosol. 1,6-Diphosphofructose aldolase (EC 4.1.2.13), encoded by gva:HMPREF0424_0114.
- Glyceraldehyde3-phosphate <=> Glycerone-phosphate in the cytosol. Triosephosphate Isomerase (EC 5.3.1.1), encoded by gva:HMPREF0424_0907 or tgy:X802_05030.
- NAD + Phosphate + Glyceraldehyde3-phosphate <=> 1,3-Bisphospho-D-glycerate + NADH + H+ in the cytosol. 3-phosphoglyceraldehyde dehydrogenase (EC 1.2.1.12, 1.2.1.59), encoded by gva:HMPREF0424_0471.
- ATP + 3-Phosphoglycerate <=> ADP + 1,3-Bisphospho-D-glycerate in the cytosol. 3-PGK (EC 2.7.2.3), encoded by gva:HMPREF0424_0908 or dsd:GD606_04755.
- H2O + Glucose-1-phosphate => Phosphate + ALPHA-D-GLUCOSE in the cytosol. Alpha-D-Glucose-1-Phosphate Phosphohydrolase (EC 3.1.3.10), encoded by gvh:HMPREF9231_1023.
- Glucose-1-phosphate <=> D-glucose-6-phosphate in the cytosol. Phosphoglucomutase (EC 5.4.2.2, 5.4.2.5), encoded by sll:SLITO_v1c08020 or gvg:HMPREF0421_20388.
- D-glucose-6-phosphate <=> beta-D-Glucose 6-phosphate in the cytosol. Glucose-6-Phosphate Isomerase (EC 5.1.3.15, 5.3.1.9), encoded by gva:HMPREF0424_0343 or sniv:SFSGTM_15350.
- beta-D-Glucose 6-phosphate <=> D-fructose-6-phosphate in the cytosol. Glucose-6-Phosphate Isomerase (EC 5.3.1.9), encoded by gva:HMPREF0424_0343 or sniv:SFSGTM_15350.
- Ethanol + NAD <=> NADH + H+ + Acetaldehyde in the cytosol. ALCOHOL-DEHYDROG-RXN (EC 1.1.1.1, 1.1.1.71), encoded by gva:HMPREF0424_0254.